One subsystem of GCA_000018045.1 (dienerlab/2026_strain_course), a genome-scale metabolic model of an organism or community that the file does not name: 22 reactions and 16 genes.

1. Acetyl-CoA:formate C-acetyltransferase, EC 2.3.1.54
   Pyruvate + CoA → Acetyl-CoA + Formate  (cytosol)
   Genes: CP000822_1_1794 or CP000822_1_1891 or CP000822_1_2529 or CP000822_1_3753
   KEGG R00212; MetaNetX MNXR102514

2. acetaldehyde:NAD+ oxidoreductase (CoA-acetylating), EC 1.2.1.10
   NAD + CoA + Acetaldehyde ⇌ H+ + NADH + Acetyl-CoA  (cytosol)
   Genes: CP000822_1_1101 or CP000822_1_282
   KEGG R00228; MetaNetX MNXR95210

3. Ethanol:NAD+ oxidoreductase, EC 1.1.1.1
   NAD + Ethanol ⇌ H+ + NADH + Acetaldehyde  (cytosol)
   Genes: CP000822_1_1101 or CP000822_1_1211 or CP000822_1_2578 or CP000822_1_284 or CP000822_1_3465 or CP000822_1_4187
   KEGG R00754; MetaNetX MNXR95725

4. Glycerol:NAD+ oxidoreductase, EC 1.1.1.1
   NAD + Glycerol ⇌ H+ + NADH + D-Glyceraldehyde  (cytosol)
   Genes: CP000822_1_1101 or CP000822_1_1211 or CP000822_1_2279 or CP000822_1_2480 or CP000822_1_2578 or CP000822_1_284 or CP000822_1_336 or CP000822_1_3465 or CP000822_1_3654 or CP000822_1_3664 or CP000822_1_4187
   KEGG R01036; MetaNetX MNXR95709

5. butanal:NAD+ oxidoreductase (CoA-acylating), EC 1.2.1.10
   NAD + CoA + Butanal ⇌ H+ + NADH + Butyryl-CoA  (cytosol)
   Genes: CP000822_1_1101 or CP000822_1_282
   KEGG R01172; MetaNetX MNXR96320

6. Retinol:NAD+ oxidoreductase, EC 1.1.1.1
   NAD + Retinol ⇌ H+ + NADH + Retinal  (cytosol)
   Genes: CP000822_1_1101 or CP000822_1_1211 or CP000822_1_2578 or CP000822_1_284 or CP000822_1_3465 or CP000822_1_4187
   KEGG R02124; MetaNetX MNXR103439

7. (R)-Mevalonate:NAD+ oxidoreductase, EC 1.1.1.1
   NADH + Mevaldate → NAD + Mevalonic acid  (cytosol)
   Genes: CP000822_1_1101 or CP000822_1_1211 or CP000822_1_2578 or CP000822_1_284 or CP000822_1_3465 or CP000822_1_4187
   KEGG R02246; MetaNetX MNXR107403

8. Propane-1,3-diol:NAD+ 1-oxidoreductase, EC 1.1.1.1
   H+ + NADH + Propanal ⇌ NAD + Optal  (cytosol)
   Genes: CP000822_1_1101 or CP000822_1_1211 or CP000822_1_2578 or CP000822_1_284 or CP000822_1_3465 or CP000822_1_4187
   KEGG R02377; MetaNetX MNXR95727

9. Phenylethylalcohol:NAD+ oxidoreductase, EC 1.1.1.1
   NAD + 2-phenylethanol ⇌ H+ + NADH + alpha-Tolualdehyde  (cytosol)
   Genes: CP000822_1_1101 or CP000822_1_1211 or CP000822_1_2578 or CP000822_1_284 or CP000822_1_3465 or CP000822_1_4187
   KEGG R02611; MetaNetX MNXR95722

10. 4-Hydroxyphenylethanol:NAD+ oxidoreductase, EC 1.1.1.1
   NAD + Tyrosol ⇌ H+ + NADH + 4-Hydroxyphenylacetaldehyde  (cytosol)
   Genes: CP000822_1_1101 or CP000822_1_1211 or CP000822_1_2578 or CP000822_1_284 or CP000822_1_3465 or CP000822_1_4187
   KEGG R04304; MetaNetX MNXR108795

11. rxn03282, EC 1.1.1.1
   NAD + 5beta-Cholestane-3alpha,7alpha,26-triol ⇌ H+ + NADH + 3alpha,7alpha-Dihydroxy-5beta-cholestan-26-al  (cytosol)
   Genes: CP000822_1_1101 or CP000822_1_1211 or CP000822_1_2578 or CP000822_1_284 or CP000822_1_3465 or CP000822_1_4187
   KEGG R04805; MetaNetX MNXR109129

12. 3,4-Dihydroxyphenylethyleneglycol:NAD+ oxidoreductase, EC 1.1.1.1
   NAD + 3,4-Dihydroxyphenylethyleneglycol ⇌ H+ + NADH + 3,4-Dihydroxymandelaldehyde  (cytosol)
   Genes: CP000822_1_1101 or CP000822_1_1211 or CP000822_1_2578 or CP000822_1_284 or CP000822_1_3465 or CP000822_1_4187
   KEGG R04880; MetaNetX MNXR94833

13. 3-Methylbutanol:NAD(P) oxidoreductase, EC 1.1.1.1
   NAD + Isoamyl alcohol ⇌ H+ + NADH + 3-Methylbutanal  (cytosol)
   Genes: CP000822_1_1101 or CP000822_1_1211 or CP000822_1_2578 or CP000822_1_284 or CP000822_1_3465 or CP000822_1_4187
   MetaNetX MNXR95720

14. 1-hydroxymethylnaphthalene:NAD+ oxidoreductase, EC 1.1.1.1
   NAD + 1-Naphthalenemethanol ⇌ H+ + NADH + 1-Naphthaldehyde  (cytosol)
   Genes: CP000822_1_1101 or CP000822_1_1211 or CP000822_1_2578 or CP000822_1_284 or CP000822_1_3465 or CP000822_1_4187
   KEGG R06917; MetaNetX MNXR110642

15. (2-naphthyl)methanol:NAD+ oxidoreductase, EC 1.1.1.1
   NAD + (2-Naphthyl)methanol ⇌ H+ + NADH + 2-Naphthaldehyde  (cytosol)
   Genes: CP000822_1_1101 or CP000822_1_1211 or CP000822_1_2578 or CP000822_1_284 or CP000822_1_3465 or CP000822_1_4187
   KEGG R06927; MetaNetX MNXR110652

16. propanoyl-CoA:formate C-propanoyltransferase, EC 2.3.1.-, 2.3.1.54
   CoA + 2-Oxobutyrate → Formate + Propionyl-CoA  (cytosol)
   Genes: CP000822_1_1794 or CP000822_1_3753
   KEGG R06987; MetaNetX MNXR102135

17. Trichloroethanol:NAD+ oxidoreductase, EC 1.1.1.1
   H+ + NADH + Chloral hydrate → H2O + NAD + Trichloroethanol  (cytosol)
   Genes: CP000822_1_1101 or CP000822_1_1211 or CP000822_1_2578 or CP000822_1_284 or CP000822_1_3465 or CP000822_1_4187
   KEGG R07105; MetaNetX MNXR110813

18. alcophosphamide:NAD+ oxidoreductase, EC 1.1.1.1
   H+ + NADH + Aldophosphamide ⇌ NAD + Alcophosphamide  (cytosol)
   Genes: CP000822_1_1101 or CP000822_1_1211 or CP000822_1_2578 or CP000822_1_284 or CP000822_1_3465 or CP000822_1_4187
   KEGG R08281; MetaNetX MNXR111836

19. 2-phenyl-1,3-propanediol monocarbamate:NAD+ oxidoreductase, EC 1.1.1.1
   NAD + 2-Phenyl-1,3-propanediol monocarbamate ⇌ H+ + NADH + 3-Carbamoyl-2-phenylpropionaldehyde  (cytosol)
   Genes: CP000822_1_1101 or CP000822_1_1211 or CP000822_1_2578 or CP000822_1_284 or CP000822_1_3465 or CP000822_1_4187
   KEGG R08306; MetaNetX MNXR111858

20. 4-hydroxy-5-phenyltetrahydro-1,3-oxazin-2-one:NAD+ oxidoreductase, EC 1.1.1.1
   NAD + 4-Hydroxy-5-phenyltetrahydro-1,3-oxazin-2-one ⇌ H+ + NADH + 5-Phenyl-1,3-oxazinane-2,4-dione  (cytosol)
   Genes: CP000822_1_1101 or CP000822_1_1211 or CP000822_1_2578 or CP000822_1_284 or CP000822_1_3465 or CP000822_1_4187
   KEGG R08310; MetaNetX MNXR111862

21. trans-3-Chloro-2-propene-1-ol:NAD+ oxidoreductase, EC 1.1.1.1
   NAD + trans-3-Chloro-2-propene-1-ol ⇌ H+ + NADH + 3-Chloroallyl aldehyde  (cytosol)
   Genes: CP000822_1_1101 or CP000822_1_1211 or CP000822_1_2578 or CP000822_1_284 or CP000822_1_3465 or CP000822_1_4187
   KEGG R05233; MetaNetX MNXR109409

22. cis-3-Chloro-2-propene-1-ol:NAD+ oxidoreductase, EC 1.1.1.1
   NAD + cis-3-Chloro-2-propene-1-ol ⇌ H+ + NADH + cis-3-Chloroallyl aldehyde  (cytosol)
   Genes: CP000822_1_1101 or CP000822_1_1211 or CP000822_1_2578 or CP000822_1_284 or CP000822_1_3465 or CP000822_1_4187
   KEGG R05234; MetaNetX MNXR109410

Subsystem: pyruvate fermentation to ethanol I